One subsystem of The Consensus Genome-Scale Metabolic Model of Yeast (hongzhonglu/digital_cell_course), a genome-scale metabolic model of Saccharomyces cerevisiae S288C: 27 reactions and 3 genes.

- 1D-myo-inositol 1-phosphate [endoplasmic reticulum] <-> 1D-myo-inositol 1-phosphate [cytoplasm]. 1D-myo-inositol 1-phosphate transport, no gene assigned.
- ADP [cytoplasm] <-> ADP [endoplasmic reticulum]. ADP transport, no gene assigned.
- ATP [cytoplasm] <-> ATP [endoplasmic reticulum]. ATP transport, no gene assigned.
- CO2 [cytoplasm] <-> CO2 [endoplasmic reticulum]. CO2 transport, no gene assigned.
- CoA [cytoplasm] <-> CoA [endoplasmic reticulum]. coenzyme A transport, no gene assigned.
- dolichyl phosphate [cytoplasm] <-> dolichyl phosphate [endoplasmic reticulum]. dolichol phosphate transport, no gene assigned.
- ergosta-5,7,22,24(28)-tetraen-3beta-ol [cytoplasm] <-> ergosta-5,7,22,24(28)-tetraen-3beta-ol [endoplasmic reticulum]. ergosta-5,6,22,24,(28)-tetraen-3beta-ol transport, no gene assigned.
- ergosterol [endoplasmic reticulum] <-> ergosterol [cytoplasm]. ergosterol transport, no gene assigned.
- H+ [cytoplasm] <-> H+ [endoplasmic reticulum]. H+ diffusion, no gene assigned.
- hexacosanoyl-CoA [cytoplasm] <-> hexacosanoyl-CoA [endoplasmic reticulum]. hexacosanoyl-CoA transport, no gene assigned.
- mannan [cytoplasm] <-> mannan [endoplasmic reticulum]. mannan transport, no gene assigned.
- NADP(+) [cytoplasm] <-> NADP(+) [endoplasmic reticulum]. NADP(+) transport, no gene assigned.
- NADPH [cytoplasm] <-> NADPH [endoplasmic reticulum]. NADPH transport, no gene assigned.
- oxygen [cytoplasm] <-> oxygen [endoplasmic reticulum]. O2 transport, no gene assigned.
- palmitoyl-CoA [cytoplasm] <-> palmitoyl-CoA [endoplasmic reticulum]. palmitoyl-CoA transport, no gene assigned.
- squalene [cytoplasm] <-> squalene [endoplasmic reticulum]. squalene transport, no gene assigned.
- (S)-2,3-epoxysqualene [endoplasmic reticulum] <-> (S)-2,3-epoxysqualene [cytoplasm]. squalene-2,3-epoxide transport, no gene assigned.
- tetracosanoyl-CoA [cytoplasm] <-> tetracosanoyl-CoA [endoplasmic reticulum]. tetracosanoyl-CoA transport, no gene assigned.
- H2O [cytoplasm] <-> H2O [endoplasmic reticulum]. water diffusion, encoded by AQY2 [YLL052C] or AQY1 [YPR192W].
- long-chain base backbone [endoplasmic reticulum] -> long-chain base backbone [cytoplasm]. long-chain base transport, no gene assigned. pseudo-reaction part of the SLIMEr formalism (PR #112); units in mg/gDWh
- long-chain base phosphate backbone [endoplasmic reticulum] -> long-chain base phosphate backbone [cytoplasm]. long-chain base phosphate transport, no gene assigned. pseudo-reaction part of the SLIMEr formalism (PR #112); units in mg/gDWh
- ATP [cytoplasm] + H2O [cytoplasm] + Mn(2+) [cytoplasm] <-> ADP [cytoplasm] + H+ [cytoplasm] + phosphate [cytoplasm] + Mn(2+) [endoplasmic reticulum]. Manganese-transporting ATPase 1 (EC 3.6.3.-), encoded by SPF1 [YEL031W]. added after new annotation (PR #142)
- acetate [cytoplasm] <-> acetate [endoplasmic reticulum]. acetate transport, no gene assigned. added after Gapfilling (PR #185); rhea:27814; unknown transporter
- H+ [cytoplasm] + O-phosphoethanolamine [cytoplasm] <-> H+ [endoplasmic reticulum] + O-phosphoethanolamine [endoplasmic reticulum]. O-phosphoethanolamine transport, no gene assigned. added after Gapfilling (PR #185); seed:rxn05716; unknown transporter
- UMP [cytoplasm] <-> UMP [endoplasmic reticulum]. UMP transport, no gene assigned. added after Gapfilling (PR #185); rhea:27926; unknown transporter
- glutathione [cytoplasm] <-> glutathione [endoplasmic reticulum]. glutathione transport, no gene assigned. added after Gapfilling (PR #185); seed:rxn08677; unknown transporter
- UDP-D-glucose [cytoplasm] <-> UDP-D-glucose [endoplasmic reticulum]. UDP-D-glucose transport, no gene assigned. added after Gapfilling (PR #185); seed:rxn09353; unknown transporter

Subsystem: Transport [c, er]